Lactobacillus_SEED_model (Devlin-Moyer/macaw): Propanoate metabolism
Organism: an organism or community that the file does not name
9 reactions and 17 genes.
The model file names no subsystems; reactions are grouped by the subsystem or pathway that their identifiers have in BiGG, VMH, KEGG or MetaCyc, so a group may be only a fragment of its pathway.

reaction | equation | compartment | EC | gene rule | PMID
(S)-2-Methyl-3-oxopropanoyl-CoA:pyruvate carboxyltransferase | Pyruvate + D-methylmalonyl-CoA <=> Oxaloacetate + Propionyl-CoA | cytosol_0 | 2.1.3.1 | NC_004567.2_prot_YP_004890338.1_2223 | -
Malonyl CoA pyruvate carboxytransferase | Pyruvate + Malonyl-CoA <=> Acetyl-CoA + Oxaloacetate | cytosol_0 | 2.1.3.1 | NC_004567.2_prot_YP_004890338.1_2223 | -
propanoyl CoA formate C propanoyltransferase | CoA + 2-Oxobutyrate <=> Formate + Propionyl-CoA | cytosol_0 | 2.3.1.-, 2.3.1.54 | NC_004567.2_prot_YP_004890827.1_2697 or NC_004567.2_prot_YP_004890259.1_2144 | -
propanoyl CoA phosphate propanoyltransferase | Phosphate + Propionyl-CoA <=> CoA + Propionyl phosphate | cytosol_0 | 2.3.1.-, 2.3.1.222, 2.3.1.8 | NC_004567.2_prot_YP_004888780.1_684 | -
ATP propanoate phosphotransferase | ATP + Propionate <=> ADP + Propionyl phosphate | cytosol_0 | 2.7.2.1, 2.7.2.15 | NC_004567.2_prot_YP_004889968.1_1856 or NC_004567.2_prot_YP_004888348.1_255 or NC_004567.2_prot_YP_004888262.1_169 | -
3 oxopropanoate NADP plus oxidoreductase CoA malonylating | NADP + CoA + 3-Oxopropanoate <=> NADPH + H+ + Malonyl-CoA | cytosol_0 | 1.2.1.-, 1.2.1.18, 1.2.1.75 | NC_004567.2_prot_YP_004889214.1_1110 or NC_004567.2_prot_YP_004890238.1_2124 | -
(S)-Methylmalonyl-CoA hydrolase | H2O + D-methylmalonyl-CoA <=> CoA + H+ + Methylmalonate | cytosol_0 | 3.1.2.17 | NC_004567.2_prot_YP_004889502.1_1397 | -
Propane-1,3-diol:NAD+ 1-oxidoreductase | NADH + H+ + Propanal <=> NAD + Optal | cytosol_0 | 1.1.1.1, 1.1.1.202 | NC_004567.2_prot_YP_004890617.1_2495 | -
2-Hydroxybutyrate:NAD+ oxidoreductase | NAD + 2-Hydroxybutyrate <=> NADH + H+ + 2-Oxobutyrate | cytosol_0 | 1.1.1.27 | NC_004567.2_prot_YP_004889016.1_918 or NC_004567.2_prot_YP_004888383.1_290 or NC_004567.2_prot_YP_004888540.1_444 or NC_004567.2_prot_YP_004889141.1_1037 or NC_004567.2_prot_YP_004890054.1_1941 or NC_004567.2_prot_YP_004889892.1_1780 | -